Riboflavin metabolism in Desulfovibrio fairfieldensis
Subsystem of 44742.0 (lanl/friendlyNets), a genome-scale metabolic model of Desulfovibrio fairfieldensis. It holds 10 reactions and 6 genes.
The model file names no subsystems; reactions are grouped by the subsystem or pathway that their identifiers have in BiGG, VMH, KEGG or MetaCyc, so a group may be only a fragment of its pathway.

reaction | equation | compartment | EC | gene rule | PMID
rxn05040_c0: D-ribulose 5-phosphate formate-lyase (L-3,4-dihydroxybutan-2-one 4-phosphate-forming) | D-Ribulose5-phosphate -> Formate + 3-4-dihydroxy-2-butanone4-phosphate + H+ | cytosol | 4.1.99.12 | WP_062253317.1 or WP_062254255.1 | -
rxn03080_c0: 5-amino-6-(D-ribitylamino)uracil butanedionetransferase | 4--1-D-Ribitylamino-5-aminouracil + 3-4-dihydroxy-2-butanone4-phosphate -> 6-7-Dimethyl-8--1-D-ribityllumazine + 2 H2O + Phosphate + H+ | cytosol | 2.5.1.78 | WP_008684728.1 | -
rxn00048_c0: 6,7-Dimethyl-8-(1-D-ribityl)lumazine:6,7-dimethyl-8-(1-D-ribityl)lumazine 2,3-butanediyltransferase | H+ + 2 6-7-Dimethyl-8--1-D-ribityllumazine -> Riboflavin + 4--1-D-Ribitylamino-5-aminouracil | cytosol | 2.5.1.9 | WP_062251707.1 | -
rxn00392_c0: ATP:riboflavin 5'-phosphotransferase | Riboflavin + ATP -> FMN + ADP + H+ | cytosol | 2.7.1.26 | WP_062253489.1 | -
rxn00122_c0: ATP:FMN adenylyltransferase | ATP + FMN -> PPi + FAD | cytosol | 2.7.7.2 | WP_062253489.1 | -
rxn00300_c0: GTP 7,8-8,9-dihydrolase (diphosphate-forming) | 3 H2O + GTP -> 2,5-Diamino-6-(5'-phosphoribosylamino)-4-pyrimidineone + PPi + Formate + 3 H+ | cytosol | 3.5.4.25 | WP_062253317.1 | -
rxn02475_c0: 2,5-Diamino-6-hydroxy-4-(5-phosphoribosylamino)-pyrimidine 2-aminohydrolase | H2O + H+ + 2,5-Diamino-6-(5'-phosphoribosylamino)-4-pyrimidineone -> 5-Amino-6--5-phosphoribosylaminouracil + NH3 | cytosol | 3.5.4.26 | WP_062251708.1 | -
rxn02474_c0: 5-amino-6-(5-phosphoribitylamino)uracil:NADP+ 1'-oxidoreductase | 5-Amino-6--5-phosphoribitylaminouracil + NADP <-> NADPH + H+ + 5-Amino-6--5-phosphoribosylaminouracil | cytosol | 1.1.1.193 | WP_062251708.1 | -
rxn10504_c0: 2,5-diamino-6-(5-phospho-D-ribitylamino)pyrimidin-4(3H)-one:NAD+ 1'-oxidoreductase | NADH + H+ + 2,5-Diamino-6-(5'-phosphoribosylamino)-4-pyrimidineone -> NAD + 2,5-diamino-6-ribitylamino-4(3H)-pyrimidinone 5'-phosphate | cytosol | 1.1.1.302 | - | -
rxn10506_c0: 2,5-diamino-6-ribitylamino-4(3H)-pyrimidinone 5'-phosphate deaminase | 2,5-diamino-6-ribitylamino-4(3H)-pyrimidinone 5'-phosphate + H2O + H+ -> NH3 + 5-Amino-6--5-phosphoribitylaminouracil | cytosol | 3.5.4.- | WP_062251708.1 | -